One subsystem of MegaModel for ASV00257;seqs=100570;samples=517 from 1 members (ModelSEED/MicrobiomeNotebooks), a genome-scale metabolic model of an organism or community that the file does not name: 7 reactions and 6 genes.
The model file names no subsystems; reactions are grouped by the subsystem or pathway that their identifiers have in BiGG, VMH, KEGG or MetaCyc, so a group may be only a fragment of its pathway.

1. acetate kinase, EC 2.7.2.1
   Acetate + ATP ⇌ Acetyl phosphate + ADP  (cytosol)
   Genes: g.1522.peg.31

2. phosphotransacetylase, EC 2.3.1.8
   Acetyl-CoA + phosphate ⇌ Acetyl phosphate + CoA  (cytosol)

3. alcohol dehydrogenase (ethanol), EC 1.1.1.1, 1.1.1.71
   Ethanol + NAD+ ⇌ Acetaldehyde + H+ + NADH  (cytosol)
   Genes: g.1522.peg.900

4. D-Lactate dehydrogenase irreversible, EC 1.1.2.4, 1.1.2.5
   2 Ferricytochrome c + D-lactate → 2 Ferrocytochrome C + 2 H+ + Pyruvate  (cytosol)
   Genes: g.1522.peg.2321

5. D-Lactate Dehydrogenase, EC 1.1.1.28
   D-lactate + NAD+ ⇌ H+ + NADH + Pyruvate  (cytosol)
   Genes: g.1522.peg.2321

6. Pyruvate-flavodoxin oxidoreductase (EC 1.2.7.-), EC 1.2.7.1
   Acetyl-CoA + CO2 + Reduced ferredoxin ⇌ CoA + Oxidized ferredoxin + H+ + Pyruvate  (cytosol)
   Genes: g.1522.peg.1

7. Oxaloacetate Decarboxylase, EC 1.1.1.38, 1.1.1.40, 4.1.1.-, 4.1.1.3
   H+ + Oxaloacetate → CO2 + Pyruvate  (cytosol)
   Genes: g.1522.peg.1408 or g.1522.peg.1510

Genes: g.1522.peg.31, g.1522.peg.900, g.1522.peg.2321, g.1522.peg.1408, g.1522.peg.1510, g.1522.peg.1

Subsystem: Pyruvate metabolism